Glycolysis in an organism or community that the file does not name
Subsystem of SRR9274583.asm1 (Gibbons-Lab/2021_microbiome_course_data), a genome-scale metabolic model of an organism or community that the file does not name. It holds 3 reactions and 1 gene.
The model file names no subsystems; reactions are grouped by the subsystem or pathway that their identifiers have in BiGG, VMH, KEGG or MetaCyc, so a group may be only a fragment of its pathway.

1. Dehydrogluconokinase, EC 2.7.1.13
   2-Dehydro-D-gluconate + ATP + 2 H+ -> 6-Phospho-2-dehydro-D-gluconate + ADP  (cytosol)
   Rhea 10788, 10789; KEGG R02658; MetaNetX MNXR94789

2. Phosphogluconate 2 dehydrogenase, EC 1.1.1.43
   6-Phospho-2-dehydro-D-gluconate + Nicotinamide adenine dinucleotide phosphate - reduced <-> 6-Phospho-D-gluconate + 2 H+ + Nicotinamide adenine dinucleotide phosphate  (cytosol)
   Genes: k141_39_1
   Rhea 16817, 16818; KEGG R02034; MetaNetX MNXR102540

3. PDH2
   Coenzyme A + FMN C17H19N4O9P + H+ + Pyruvate -> Acetyl-CoA + CO2 + Reduced FMN  (cytosol)
   Rhea 44140, 44141; MetaNetX MNXR102426